1127696.149 (emmamglass/ProbioticsAndWomensHealth): Biotin metabolism
Organism: Porphyromonas catoniae F0037
4 reactions and 3 genes.
The model file names no subsystems; reactions are grouped by the subsystem or pathway that their identifiers have in BiGG, VMH, KEGG or MetaCyc, so a group may be only a fragment of its pathway.
Identifiers like pgn:PGN_1721 are KEGG genes, often of other species, which seem to stand in for this genome's matching genes.

1. 6-Carboxyhexanoyl-Coa:L-Alanine C-Carboxyhexanoyltransferase (Decarboxylating) (rxn02297_c), EC 2.3.1.47
   Pimeloyl-CoA + L-Alanine + H+ ⇌ 8-Amino-7-oxononanoate + CoA + CO2  (cytosol)
   Genes: pgn:PGN_1721

2. Biotin:CoA ligase (AMP-forming) (rxn00792_c), EC 6.2.1.11, 6.3.4.10, 6.3.4.11
   BIOT + ATP → Biotinyl-5-AMP + PPi  (cytosol)
   Genes: pgt:PGTDC60_0700

3. Biotinyl-5'-AMP:apo-[carboxylase] ligase (AMP-forming) (rxn06864_c), EC 6.3.4.10, 6.3.4.11, 6.3.4.15
   Apo-[carboxylase] + Biotinyl-5-AMP ⇌ Holo-[carboxylase] + AMP + 2 H+  (cytosol)
   Genes: pgt:PGTDC60_0700

4. Pimelyl-[Acyl-Carrier Protein] Methyl Ester Hydrolase (rxn16573_c), EC 3.1.1.85
   O-[S-(6-methoxycarbonylhexanoyl)pantetheine-4'-phosphoryl]-L-serine(1-) residue + H2O ⇌ 7-Hydroxy-7-oxoheptanoyl-[acyl-carrier protein] + Methanol  (cytosol)
   Genes: pgt:PGTDC60_0653

Genes: pgn:PGN_1721, pgt:PGTDC60_0700, pgt:PGTDC60_0653